# Cardiolipin Biosynthesis CL(8:0/a-17:0/i-17:0/19:0) (SMP0418523, PW431477)

Organism: Mus musculus
Category: Metabolite Pathway / Metabolic
Propagated by homology from PW371795

## Summary
Cardiolipin (CL) is an important component of the inner mitochondrial membrane where it constitutes about 20% of the total lipid composition. It is essential for the optimal function of numerous enzymes that are involved in mitochondrial energy metabolism (Wikipedia). Cardiolipin biosynthesis occurs mainly in the mitochondria, but there also exists an alternative synthesis route for CDP-diacylglycerol that takes place in the endoplasmic reticulum. This second route may supplement this pathway. All membrane-localized enzymes are coloured dark green in the image. First, dihydroxyacetone phosphate (or glycerone phosphate) from glycolysis is used by the cytosolic enzyme glycerol-3-phosphate dehydrogenase [NAD(+)] to synthesize sn-glycerol 3-phosphate. Second, the mitochondrial outer membrane enzyme glycerol-3-phosphate acyltransferase esterifies an acyl-group to the sn-1 position of sn-glycerol 3-phosphate to form 1-acyl-sn-glycerol 3-phosphate (lysophosphatidic acid or LPA). Third, the enzyme 1-acyl-sn-glycerol-3-phosphate acyltransferase converts LPA into phosphatidic acid (PA or 1,2-diacyl-sn-glycerol 3-phosphate) by esterifying an acyl-group to the sn-2 position of the glycerol backbone. PA is then transferred to the inner mitochondrial membrane to continue cardiolipin synthesis. Fourth, magnesium-dependent phosphatidate cytidylyltransferase catalyzes the conversion of PA into CDP-diacylglycerol. Fifth, CDP-diacylglycerol--glycerol-3-phosphate 3-phosphatidyltransferase synthesizes phosphatidylglycerophosphate (PGP). Sixth, phosphatidylglycerophosphatase and protein-tyrosine phosphatase dephosphorylates PGP to form phosphatidylglycerol (PG). Last, cardiolipin synthase catalyzes the synthesis of cardiolipin by transferring a phosphatidyl group from a second CDP-diacylglycerol to PG. It requires a divalent metal cation cofactor.

## Proteins
Glycerol-3-phosphate dehydrogenase [NAD(+)], cytoplasmic (Gpd1, P13707); Glycerol-3-phosphate dehydrogenase [NAD(+)], cytoplasmic (Gpd1, Q5DTS5); 1-Acyl-sn-glycerol-3-phosphate acyltransferase epsilon (Agpat5, Q9D1E8); 1-acyl-sn-glycerol-3-phosphate acyltransferase epsilon (Agpat5, Q8CGN6); Phosphatidate cytidylyltransferase 2 (Cds2, Q99L43); Phosphatidate cytidylyltransferase 2 (Cds2, Q6NSU1); CDP-diacylglycerol--glycerol-3-phosphate 3-phosphatidyltransferase, mitochondrial (Pgs1, Q8BHF7); CDP-diacylglycerol--glycerol-3-phosphate 3-phosphatidyltransferase, mitochondrial (Pgs1, Q8R4R7); Phosphatidylglycerophosphatase and protein-tyrosine phosphatase 1 (Ptpmt1, Q66GT5); Phosphatidylglycerophosphatase and protein-tyrosine phosphatase 1 (Ptpmt1, Q9D622); Glycerol-3-phosphate acyltransferase; Cardiolipin synthase

## Genes in the diagram
Gpam, Crls1

## Metabolites
Anteisoheptadecanoyl-CoA; Coenzyme A; Cytidine monophosphate; Cytidine triphosphate; Dihydroxyacetone phosphate; Glycerol 3-phosphate; Hydrogen Ion; LysoPA(8:0/0:0); NAD; NADH; Octanoyl-CoA; PA(8:0/a-17:0); PG(16:0/16:0); Phosphate; Pyrophosphate; Water

## Reactions among these elements
1. Dihydroxyacetone phosphate + NADH => Glycerol 3-phosphate + NAD; catalysed by Glycerol-3-phosphate dehydrogenase [NAD(+)], cytoplasmic (Gpd1)
2. Octanoyl-CoA + Glycerol 3-phosphate => Coenzyme A + LysoPA(8:0/0:0); catalysed by Glycerol-3-phosphate acyltransferase (Gpam)
3. LysoPA(8:0/0:0) + Anteisoheptadecanoyl-CoA => Coenzyme A + PA(8:0/a-17:0); catalysed by 1-Acyl-sn-glycerol-3-phosphate acyltransferase epsilon

## References
PMID 3027100, PMID 3755721, PMID 3015943, PMID 1721057, PMID 16682971, PMID 16141072